One subsystem of iGC535_Chlorobenzene (cristalzucsd/Nitrosomonaseuropaea), a genome-scale metabolic model of an organism or community that the file does not name: 20 reactions and 19 genes.
The model file names no subsystems; reactions are grouped by the subsystem or pathway that their identifiers have in BiGG, VMH, KEGG or MetaCyc, so a group may be only a fragment of its pathway.

- 4-Aminobutanoate + 2-Oxoglutarate → L-Glutamate + Succinic semialdehyde in the cytosol. 4-aminobutyrate transaminase (EC 2.6.1.19), encoded by ALW85_RS07530 or ALW85_RS07450.
- Acetyl-CoA + L-Glutamate → N-Acetyl-L-glutamate + CoA + H+ in the cytosol. N-acetylglutamate synthase (EC 2.3.1.1), encoded by ALW85_RS04065.
- N-Acetyl-L-glutamate + ATP → N-Acetyl-L-glutamyl 5-phosphate + ADP in the cytosol. Acetylglutamate kinase (EC 2.7.2.8), encoded by ALW85_RS05240.
- N-Acetyl-L-glutamate 5-semialdehyde + NADP+ + Phosphate ⇌ N-Acetyl-L-glutamyl 5-phosphate + H+ + NADPH in the cytosol. N-acetyl-g-glutamyl-phosphate reductase (EC 1.2.1.38), encoded by ALW85_RS07750.
- N2-Acetyl-L-ornithine + 2-Oxoglutarate ⇌ N-Acetyl-L-glutamate 5-semialdehyde + L-Glutamate in the cytosol. Acetylornithine transaminase (EC 2.6.1.11), encoded by ALW85_RS07530.
- ATP + L-Glutamate → ADP + L-Glutamate 5-phosphate in the cytosol. Glutamate 5-kinase (EC 2.7.2.11), encoded by ALW85_RS06715.
- L-Glutamate 5-phosphate + H+ + NADPH → L-Glutamate 5-semialdehyde + NADP+ + Phosphate in the cytosol. Glutamate-5-semialdehyde dehydrogenase (EC 1.2.1.41), encoded by ALW85_RS11265.
- L-Glutamate 5-semialdehyde ⇌ 1-Pyrroline-5-carboxylate + H2O + H+ in the cytosol. L-glutamate 5-semialdehyde dehydratase (spontaneous), no gene assigned.
- 1-Pyrroline-5-carboxylate + 2 H+ + NADPH → NADP+ + L-Proline in the cytosol. Pyrroline-5-carboxylate reductase (EC 1.5.1.2), encoded by ALW85_RS02080.
- 1-Pyrroline-5-carboxylate + 2 H+ + NADH → NAD+ + L-Proline in the cytosol. Pyrroline-5-carboxylate reductase(nadh) (EC 1.5.1.2, 1.5.99.8), encoded by ALW85_RS02080.
- H2O + NAD+ + Succinic semialdehyde → 2 H+ + NADH + Succinate in the cytosol. Succinate-semialdehyde dehydrogenase (NAD) (EC 1.2.1.16, 1.2.1.24), encoded by ALW85_RS10410.
- H2O + NADP+ + Succinic semialdehyde → 2 H+ + NADPH + Succinate in the cytosol. Succinate-semialdehyde dehydrogenase (NADP) (EC 1.2.1.16, 1.2.1.79), encoded by ALW85_RS10410.
- 2 ATP + L-Glutamine + H2O + Bicarbonate → 2 ADP + Carbamoyl phosphate + L-Glutamate + 2 H+ + Phosphate in the cytosol. Carbamoyl-phosphate synthase (glutamine-hydrolysing) (EC 6.3.5.5), encoded by ALW85_RS08665 and ALW85_RS08670.
- Carbamoyl phosphate + Ornithine ⇌ L-Citrulline + H+ + Phosphate in the cytosol. Ornithine carbamoyltransferase (EC 2.1.3.3), encoded by ALW85_RS07525.
- L-Aspartate + ATP + L-Citrulline → AMP + N(omega)-(L-Arginino)succinate + H+ + Diphosphate in the cytosol. Argininosuccinate synthase (EC 6.3.4.5), encoded by ALW85_RS07520.
- N(omega)-(L-Arginino)succinate ⇌ L-Arginine + Fumarate in the cytosol. Argininosuccinate lyase (EC 4.3.2.1), encoded by ALW85_RS09660.
- Agmatine + H2O → Putrescine + Urea in the cytosol. Agmatinase (EC 3.5.3.11), encoded by ALW85_RS05945.
- 2-Oxoglutarate + Putrescine → 4-Aminobutanal + L-Glutamate in the cytosol. Putrescine Transaminase (EC 2.6.1.29, 2.6.1.82), encoded by ALW85_RS00750.
- S-Adenosylmethioninamine + Putrescine → 5-Methylthioadenosine + H+ + Spermidine in the cytosol. Spermidine synthase (EC 2.5.1.16), encoded by ALW85_RS01830.
- H2O + L-Prolinylglycine → Glycine + L-Proline in the cytosol. Aminopeptidase (pro-gly), encoded by ALW85_RS02330 or ALW85_RS03285.

Subsystem: Arginine and proline metabolism